Thiamine metabolism in Clostridium perfringens str 13
Subsystem of AGORA2 Clostridium perfringens str 13, a genome-scale metabolic model of Clostridium perfringens str 13, version 2.01. It holds 16 reactions and 23 genes.

reaction | equation | compartment | EC | gene rule | PMID
4-amino-5-hydroxymethyl-2-methylpyrimidine synthetase | 5-amino-1-(5-phospho-D-ribosyl)imidazole + H2O => 4-Amino-5-hydroxymethyl-2-methylpyrimidine + glycolaldehyde + 0.5 O2 + phosphate | cytosol | - | CPE_RS03805 | -
hydroxymethylpyrimidine kinase (ATP) | 4-Amino-5-hydroxymethyl-2-methylpyrimidine + ATP => 4-Amino-2-methyl-5-phosphomethylpyrimidine + ADP + H+ | cytosol | 2.7.1.49 | CPE_RS06980 | -
phosphomethylpyrimidine kinase | 4-Amino-2-methyl-5-phosphomethylpyrimidine + ATP => 2-Methyl-4-amino-5-hydroxymethylpyrimidine diphosphate + ADP | cytosol | 2.7.4.7 | 195102.6.1408_18.peg | -
thiamine-phosphate diphosphorylase | 2-Methyl-4-amino-5-hydroxymethylpyrimidine diphosphate + 4-Methyl-5-(2-phosphoethyl)-thiazole + H+ => Diphosphate + Thiamin monophosphate | cytosol | 2.5.1.3 | CPE_RS06970 | -
thiamine-phosphate kinase | ATP + Thiamin monophosphate => ADP + Thiamine diphosphate | cytosol | 2.7.4.16 | - | -
Thiamine-phosphate diphosphorylase | 2-Methyl-4-amino-5-hydroxymethylpyrimidine diphosphate + 4-Methyl-5-[2-(phosphonooxy)ethyl]-1,3-thiazole-2-carboxylate + 2 H+ <=> CO2 + Diphosphate + Thiamin monophosphate | cytosol | - | 195102.6.1406_5.peg or 195102.6.1670_5.peg | -
4-amino-2-methyl-5-phosphomethylpyrimidine synthetase | 5-amino-1-(5-phospho-D-ribosyl)imidazole + H2O + NAD+ => 4-Amino-2-methyl-5-phosphomethylpyrimidine + 2 Formate + 3 H+ + NADH | cytosol | - | - | -
4-amino-2-methyl-5-phosphomethylpyrimidine synthetase | 5-amino-1-(5-phospho-D-ribosyl)imidazole + S-Adenosyl-L-methionine => 4-Amino-2-methyl-5-phosphomethylpyrimidine + carbon monoxide + 5-Deoxyadenosine + Formate + 2 H+ + L-methionine | cytosol | - | 195102.6.741_16.peg | -
sarcosine:oxygen oxidoreductase (deaminating) | H2O + O2 + Sarcosine => glyoxylate + Hydrogen peroxide + methylammonium | cytosol | - | - | -
tRNA uracil 4-sulfurtransferase | Adenylyl-[ThiS protein] + S-sulfanylcysteine-[IscS protein] + NADPH <=> AMP + HS-[IscS protein] + NADP+ + Thiocarboxy-[ThiS protein] | cytosol | - | 195102.6.1482_15.peg | -
Thiazole synthase | 1-deoxy-D-xylulose 5-phosphate + Iminoglycine + Thiocarboxy-[ThiS protein] <=> 2-[(2R,5Z)-2-Carboxy-4-methylthiazol-5(2H)-ylidene]ethyl phosphate + 2 H2O + H+ + [ThiS protein] | cytosol | - | 195102.6.1672.peg | -
thiazole phosphate synthesis | ATP + L-cysteine + 1-deoxy-D-xylulose 5-phosphate + L-tyrosine => 4-Hydroxy-benzyl alcohol + 4-Methyl-5-(2-phosphoethyl)-thiazole + L-alanine + AMP + CO2 + H2O + H+ + Diphosphate | cytosol | - | CPE_RS08270 and unknown genes and (CPE_RS13825 or CPE_RS07620 or CPE_RS09180 or WP_003469689.1 or WP_011010435.1) and unknown gene and CPE_RS08275 | -
Thiamin Pyrophosphokinase (Ec 2.7.6.2) | ATP + Thiamin => AMP + H+ + Thiamine diphosphate | cytosol | 2.7.6.2 | CPE_RS08930 | -
thiamine kinase | ATP + Thiamin => ADP + H+ + Thiamin monophosphate | cytosol | 2.7.1.89 | iolC | -
thiaminase | H2O + Thiamin => 4-Amino-5-hydroxymethyl-2-methylpyrimidine + 4-Methyl-5-(2-hydroxyethyl)-thiazole + H+ | cytosol | 3.5.99.2 | CPE_RS13275 or (WP_003482387.1 or CPE_RS12640) | -
hydroxyethylthiazole kinase | 4-Methyl-5-(2-hydroxyethyl)-thiazole + ATP => 4-Methyl-5-(2-phosphoethyl)-thiazole + ADP + H+ | cytosol | 2.7.1.50 | WP_011010395.1 or CPE_RS06975 | -